Biosynthesis of nucleotide sugars - Xenorhabdus griffiniae
KEGG pathway xgr01250
Organism: Xenorhabdus griffiniae (Prokaryotes > Bacteria > Enterobacteria > Xenorhabdus)
Projected from a reference pathway through KEGG orthologs, so not all of it need apply to this organism.
Only part of this genome's gene assignments is listed here.
Class: Pathway map

[UDP-MurNAc biosynthesis, Fru-6P => UDP-MurNAc (module M00995, complete in this genome)]
1. D-Fructose 6-phosphate => D-Glucosamine 6-phosphate. L-Glutamine + D-Fructose 6-phosphate <=> L-Glutamate + D-Glucosamine 6-phosphate (R00768, EC 2.6.1.16). Catalysed by glutamine---fructose-6-phosphate transaminase (isomerizing): glmS (QL128_00075).
2. D-Glucosamine 6-phosphate => alpha-D-Glucosamine 1-phosphate. alpha-D-Glucosamine 1-phosphate <=> D-Glucosamine 6-phosphate (R02060, EC 5.4.2.10). Catalysed by phosphoglucosamine mutase: glmM (QL128_19145).
3. alpha-D-Glucosamine 1-phosphate => N-Acetyl-alpha-D-glucosamine 1-phosphate. Acetyl-CoA + alpha-D-Glucosamine 1-phosphate <=> CoA + N-Acetyl-alpha-D-glucosamine 1-phosphate (R05332, EC 2.3.1.157). Catalysed by bifunctional UDP-N-acetylglucosamine pyrophosphorylase / glucosamine-1-phosphate N-acetyltransferase: glmU (QL128_00080).
4. N-Acetyl-alpha-D-glucosamine 1-phosphate => UDP-N-acetyl-alpha-D-glucosamine. UTP + N-Acetyl-alpha-D-glucosamine 1-phosphate <=> Diphosphate + UDP-N-acetyl-alpha-D-glucosamine (R00416, EC 2.7.7.23). Catalysed by bifunctional UDP-N-acetylglucosamine pyrophosphorylase / glucosamine-1-phosphate N-acetyltransferase: glmU.
5. UDP-N-acetyl-alpha-D-glucosamine => UDP-N-acetyl-3-(1-carboxyvinyl)-D-glucosamine. Phosphoenolpyruvate + UDP-N-acetyl-alpha-D-glucosamine <=> UDP-N-acetyl-3-(1-carboxyvinyl)-D-glucosamine + Orthophosphate (R00660, EC 2.5.1.7). Catalysed by UDP-N-acetylglucosamine 1-carboxyvinyltransferase: murA (QL128_02445), QL128_18205.
6. UDP-N-acetyl-3-(1-carboxyvinyl)-D-glucosamine => UDP-N-acetylmuramate. UDP-N-acetylmuramate + NAD+ <=> UDP-N-acetyl-3-(1-carboxyvinyl)-D-glucosamine + NADH + H+ (R03191, EC 1.3.1.98). Catalysed by UDP-N-acetylmuramate dehydrogenase: murB (QL128_20080). Alternatively: UDP-N-acetylmuramate + NADP+ <=> UDP-N-acetyl-3-(1-carboxyvinyl)-D-glucosamine + NADPH + H+ (R03192, EC 1.3.1.98). Catalysed by UDP-N-acetylmuramate dehydrogenase: murB.

[ADP-LDmanHep biosynthesis, sedoheptulose-7P => ADP-LDmanHep (module M00064, complete in this genome)]
1. Sedoheptulose 7-phosphate <=> D-glycero-beta-D-manno-Heptose 7-phosphate (R05645, EC 5.3.1.28). Catalysed by D-sedoheptulose 7-phosphate isomerase: lpcA (QL128_14465).
2. D-glycero-beta-D-manno-Heptose 7-phosphate => D-glycero-beta-D-manno-Heptose 1,7-bisphosphate. ATP + D-glycero-beta-D-manno-Heptose 7-phosphate <=> ADP + D-glycero-beta-D-manno-Heptose 1,7-bisphosphate (R05646, EC 2.7.1.167). Catalysed by D-beta-D-heptose 7-phosphate kinase / D-beta-D-heptose 1-phosphate adenosyltransferase: hldE (QL128_18530).
3. D-glycero-beta-D-manno-Heptose 1,7-bisphosphate => D-glycero-beta-D-manno-Heptose 1-phosphate. D-glycero-beta-D-manno-Heptose 1,7-bisphosphate + H2O <=> D-glycero-beta-D-manno-Heptose 1-phosphate + Orthophosphate (R05647, EC 3.1.3.82). Catalysed by D-glycero-D-manno-heptose 1,7-bisphosphate phosphatase: gmhB (QL128_03315).
4. D-glycero-beta-D-manno-Heptose 1-phosphate => ADP-D-glycero-beta-D-manno-heptose. ATP + D-glycero-beta-D-manno-Heptose 1-phosphate <=> Diphosphate + ADP-D-glycero-beta-D-manno-heptose (R05644, EC 2.7.7.70). Catalysed by D-beta-D-heptose 7-phosphate kinase / D-beta-D-heptose 1-phosphate adenosyltransferase: hldE.
5. ADP-D-glycero-beta-D-manno-heptose <=> ADP-L-glycero-beta-D-manno-heptose (R05176, EC 5.1.3.20). Catalysed by ADP-L-glycero-D-manno-heptose 6-epimerase: rfaD (QL128_20590).

[UDP-ManNAc3NAcA biosynthesis, UDP-GlcNAc => UDP-ManNAc3NAcA (module M01035, complete in this genome)]
1. UDP-N-acetyl-alpha-D-glucosamine => UDP-N-acetyl-2-amino-2-deoxy-D-glucuronate. UDP-N-acetyl-alpha-D-glucosamine + 2 NAD+ + H2O <=> UDP-N-acetyl-2-amino-2-deoxy-D-glucuronate + 2 NADH + 2 H+ (R00421, EC 1.1.1.136). Catalysed by UDP-N-acetyl-D-glucosamine dehydrogenase: QL128_20440.
2. UDP-N-acetyl-2-amino-2-deoxy-D-glucuronate => UDP-2-acetamido-2-deoxy-alpha-D-ribo-hex-3-uluronate. UDP-N-acetyl-2-amino-2-deoxy-D-glucuronate + NAD+ <=> UDP-2-acetamido-2-deoxy-alpha-D-ribo-hex-3-uluronate + NADH + H+ (R10140, EC 1.1.1.335). Catalysed by UDP-N-acetyl-2-amino-2-deoxyglucuronate dehydrogenase: QL128_20445.
3. UDP-2-acetamido-2-deoxy-alpha-D-ribo-hex-3-uluronate => UDP-2-acetamido-3-amino-2,3-dideoxy-alpha-D-glucuronate. UDP-2-acetamido-2-deoxy-alpha-D-ribo-hex-3-uluronate + L-Glutamate <=> UDP-2-acetamido-3-amino-2,3-dideoxy-alpha-D-glucuronate + 2-Oxoglutarate (R10141, EC 2.6.1.98). Catalysed by UDP-2-acetamido-2-deoxy-ribo-hexuluronate aminotransferase: QL128_20455.
4. UDP-2-acetamido-3-amino-2,3-dideoxy-alpha-D-glucuronate => UDP-2,3-diacetamido-2,3-dideoxy-alpha-D-glucuronate. Acetyl-CoA + UDP-2-acetamido-3-amino-2,3-dideoxy-alpha-D-glucuronate <=> CoA + UDP-2,3-diacetamido-2,3-dideoxy-alpha-D-glucuronate (R10100, EC 2.3.1.201). Catalysed by UDP-2-acetamido-3-amino-2,3-dideoxy-glucuronate N-acetyltransferase: QL128_20450.
5. UDP-2,3-diacetamido-2,3-dideoxy-alpha-D-glucuronate <=> UDP-2,3-diacetamido-2,3-dideoxy-alpha-D-mannuronate (R09600, EC 5.1.3.23). Catalysed by UDP-GlcNAc3NAcA epimerase: wecB (QL128_20510).

[CMP-KDO biosynthesis, ribulose-5P => CMP-KDO (module M00063, complete in this genome)]
1. D-Ribulose 5-phosphate => D-Arabinose 5-phosphate. D-Arabinose 5-phosphate <=> D-Ribulose 5-phosphate (R01530, EC 5.3.1.13). Catalysed by arabinose-5-phosphate isomerase: kdsD (QL128_02405).
2. D-Arabinose 5-phosphate => 3-Deoxy-D-manno-octulosonate 8-phosphate. 3-Deoxy-D-manno-octulosonate 8-phosphate + Orthophosphate <=> Phosphoenolpyruvate + D-Arabinose 5-phosphate + H2O (R03254, EC 2.5.1.55). Catalysed by 2-dehydro-3-deoxyphosphooctonate aldolase (KDO 8-P synthase): kdsA (QL128_11125).
3. 3-Deoxy-D-manno-octulosonate 8-phosphate => 3-Deoxy-D-manno-octulosonate. 3-Deoxy-D-manno-octulosonate 8-phosphate + H2O <=> 3-Deoxy-D-manno-octulosonate + Orthophosphate (R03350, EC 3.1.3.45). Catalysed by 3-deoxy-D-manno-octulosonate 8-phosphate phosphatase (KDO 8-P phosphatase): kdsC (QL128_02400).
4. 3-Deoxy-D-manno-octulosonate => CMP-3-deoxy-D-manno-octulosonate. CTP + 3-Deoxy-D-manno-octulosonate <=> Diphosphate + CMP-3-deoxy-D-manno-octulosonate (R03351, EC 2.7.7.38). Catalysed by 3-deoxy-manno-octulosonate cytidylyltransferase (CMP-KDO synthetase): kdsB (QL128_12610).

[Und-P-alpha-L-Ara4N biosynthesis, UDP-Glc => UDP-L-Ara4FN => Und-P-alpha-L-Ara4N (module M00761, complete in this genome)]
1. UDP-glucose => UDP-glucuronate. UDP-glucose + H2O + 2 NAD+ <=> UDP-glucuronate + 2 NADH + 2 H+ (R00286, EC 1.1.1.22). Catalysed by UDPglucose 6-dehydrogenase: QL128_09800.
2. UDP-glucuronate => UDP-L-Ara4O. UDP-glucuronate + NAD+ <=> UDP-L-Ara4O + CO2 + NADH + H+ (R07658, EC 1.1.1.305). Catalysed by UDP-4-amino-4-deoxy-L-arabinose formyltransferase / UDP-glucuronic acid dehydrogenase (UDP-4-keto-hexauronic acid decarboxylating): arnA (QL128_09260).
3. UDP-L-Ara4O => UDP-L-Ara4N. UDP-L-Ara4O + L-Glutamate <=> UDP-L-Ara4N + 2-Oxoglutarate (R07659, EC 2.6.1.87). Catalysed by UDP-4-amino-4-deoxy-L-arabinose-oxoglutarate aminotransferase: arnB (QL128_09250).
4. UDP-L-Ara4N => UDP-L-Ara4FN. 10-Formyltetrahydrofolate + UDP-L-Ara4N <=> Tetrahydrofolate + UDP-L-Ara4FN (R07660, EC 2.1.2.13). Catalysed by UDP-4-amino-4-deoxy-L-arabinose formyltransferase / UDP-glucuronic acid dehydrogenase (UDP-4-keto-hexauronic acid decarboxylating): arnA.
5. UDP-L-Ara4FN => Undecaprenyl phosphate alpha-L-Ara4FN. UDP-L-Ara4FN + di-trans,poly-cis-Undecaprenyl phosphate <=> Undecaprenyl phosphate alpha-L-Ara4FN + UDP (R07661, EC 2.4.2.53). Catalysed by undecaprenyl-phosphate 4-deoxy-4-formamido-L-arabinose transferase: arnC (QL128_09255).
6. Undecaprenyl phosphate alpha-L-Ara4FN => Undecaprenyl phosphate alpha-L-Ara4N. Undecaprenyl phosphate alpha-L-Ara4FN + H2O <=> Undecaprenyl phosphate alpha-L-Ara4N + Formate (R07662, EC 3.5.1.-). Catalysed by undecaprenyl phosphate-alpha-L-ara4FN deformylase: arnD (QL128_09265).

[dTDP-D-Fuc4NAc biosynthesis, Glc-1P => dTDP-D-Fuc4NAc (module M01025, complete in this genome)]
1. D-Glucose 1-phosphate => dTDP-glucose. dTTP + D-Glucose 1-phosphate <=> Diphosphate + dTDP-glucose (R02328, EC 2.7.7.24). Catalysed by glucose-1-phosphate thymidylyltransferase: rfbA (QL128_19690).
2. dTDP-glucose => dTDP-4-oxo-6-deoxy-D-glucose. dTDP-glucose <=> dTDP-4-oxo-6-deoxy-D-glucose + H2O (R06513, EC 4.2.1.46). Catalysed by dTDP-glucose 4,6-dehydratase: rffG (QL128_19695).
3. dTDP-4-oxo-6-deoxy-D-glucose => dTDP-4-amino-4,6-dideoxy-D-galactose. dTDP-4-amino-4,6-dideoxy-D-galactose + 2-Oxoglutarate <=> dTDP-4-oxo-6-deoxy-D-glucose + L-Glutamate (R04438, EC 2.6.1.59). Catalysed by dTDP-4-amino-4,6-dideoxygalactose transaminase: rffA (QL128_19680).
4. dTDP-4-amino-4,6-dideoxy-D-galactose => dTDP-4-acetamido-4,6-dideoxy-alpha-D-galactose. Acetyl-CoA + dTDP-4-amino-4,6-dideoxy-D-galactose <=> CoA + dTDP-4-acetamido-4,6-dideoxy-alpha-D-galactose (R10142, EC 2.3.1.210). Catalysed by dTDP-4-amino-4,6-dideoxy-D-galactose acyltransferase: rffC (QL128_19685).

[UDP-Glc biosynthesis, Glc => UDP-Glc (module M00549, complete in this genome)]
1. alpha-D-Glucose => alpha-D-Glucose 6-phosphate. ATP + alpha-D-Glucose <=> ADP + alpha-D-Glucose 6-phosphate (R01786, EC 2.7.1.2). Catalysed by glucokinase: glk (QL128_03500).
2. alpha-D-Glucose 6-phosphate => D-Glucose 1-phosphate. D-Glucose 1-phosphate <=> alpha-D-Glucose 6-phosphate (R00959, EC 5.4.2.2). Catalysed by phosphoglucomutase: pgm (QL128_13455).
3. D-Glucose 1-phosphate => UDP-glucose. UTP + D-Glucose 1-phosphate <=> Diphosphate + UDP-glucose (R00289, EC 2.7.7.9). Catalysed by UTP--glucose-1-phosphate uridylyltransferase: galU (QL128_09795).

[UDP-Gal biosynthesis, Gal => UDP-Gal (module M00554, complete in this genome)]
1. alpha-D-Galactose => alpha-D-Galactose 1-phosphate. ATP + alpha-D-Galactose <=> ADP + alpha-D-Galactose 1-phosphate (R01092, EC 2.7.1.6). Catalysed by galactokinase: galK (QL128_04150).
2. alpha-D-Galactose 1-phosphate => UDP-alpha-D-galactose. UDP-glucose + alpha-D-Galactose 1-phosphate <=> D-Glucose 1-phosphate + UDP-alpha-D-galactose (R00955, EC 2.7.7.12). Catalysed by UDPglucose--hexose-1-phosphate uridylyltransferase: QL128_04155.

[UDP-ManNAcA biosynthesis, UDP-GlcNAc => UDP-ManNAcA (module M01014, complete in this genome)]
1. UDP-N-acetyl-alpha-D-glucosamine <=> UDP-N-acetyl-D-mannosamine (R00420, EC 5.1.3.14). Catalysed by UDP-N-acetylglucosamine 2-epimerase (non-hydrolysing): wecB (QL128_19705).
2. UDP-N-acetyl-D-mannosamine => UDP-N-acetyl-D-mannosaminouronate. UDP-N-acetyl-D-mannosamine + 2 NAD+ + H2O <=> UDP-N-acetyl-D-mannosaminouronate + 2 NADH + 2 H+ (R03317, EC 1.1.1.336). Catalysed by UDP-N-acetyl-D-mannosaminuronic acid dehydrogenase: wecC (QL128_19700).

[GDP-DDmanHep biosynthesis, sedoheptulose-7P => GDP-DDmanHep (module M01028, partly present)]
1. Sedoheptulose 7-phosphate <=> D-glycero-alpha-D-manno-Heptose 7-phosphate (R09769, EC 5.3.1.28). Catalysed by D-sedoheptulose 7-phosphate isomerase: lpcA.
2. D-glycero-alpha-D-manno-Heptose 7-phosphate => D-glycero-alpha-D-manno-Heptose 1,7-bisphosphate. Reaction R09770.
3. D-glycero-alpha-D-manno-Heptose 1,7-bisphosphate => D-glycero-alpha-D-manno-Heptose 1-phosphate. D-glycero-alpha-D-manno-Heptose 1,7-bisphosphate + H2O <=> D-glycero-alpha-D-manno-Heptose 1-phosphate + Orthophosphate (R09771, EC 3.1.3.83). Catalysed by D-glycero-D-manno-heptose 1,7-bisphosphate phosphatase: gmhB.
4. D-glycero-alpha-D-manno-Heptose 1-phosphate => GDP-D-glycero-alpha-D-manno-heptose. Reaction R09772.

[Further reactions]
UDP-N-acetyl-alpha-D-glucosamine => UDP-2-acetamido-4-dehydro-2,6-dideoxyglucose. UDP-N-acetyl-alpha-D-glucosamine <=> UDP-2-acetamido-4-dehydro-2,6-dideoxyglucose + H2O (R10266, EC 4.2.1.135). Catalysed by UDP-N-acetylglucosamine 4,6-dehydratase: QL128_20530.
D-Fructose 6-phosphate <=> D-Mannose 6-phosphate. D-Mannose 6-phosphate <=> D-Fructose 6-phosphate (R00772, EC 5.3.1.8). Catalysed by mannose-6-phosphate isomerase: manA (QL128_10090).
1,6-Anhydro-N-acetyl-beta-muramate => N-Acetylmuramic acid 6-phosphate. ATP + 1,6-Anhydro-N-acetyl-beta-muramate + H2O <=> ADP + N-Acetylmuramic acid 6-phosphate (R12755, EC 2.7.1.170). Catalysed by anhydro-N-acetylmuramic acid kinase: anmK (QL128_09455).
UDP-glucuronate <=> UDP-D-galacturonate (R01385, EC 5.1.3.6). Catalysed by UDP-glucuronate 4-epimerase: QL128_09805.
UDP-glucose <=> UDP-alpha-D-galactose (R00291, EC 5.1.3.2). Catalysed by UDP-glucose 4-epimerase: galE (QL128_04160).
alpha-D-Glucose 6-phosphate <=> D-Fructose 6-phosphate (R13199, EC 5.3.1.9). Catalysed by glucose-6-phosphate isomerase: pgi (QL128_03380).
D-Fructose => D-Fructose 6-phosphate. ATP + D-Fructose <=> ADP + D-Fructose 6-phosphate (R00760, EC 2.7.1.4). Catalysed by fructokinase: mak (QL128_17170).

[Modules complete in this genome]
CMP-KDO biosynthesis, ribulose-5P => CMP-KDO (M00063)
ADP-LDmanHep biosynthesis, sedoheptulose-7P => ADP-LDmanHep (M00064)
UDP-Glc biosynthesis, Glc => UDP-Glc (M00549)
Und-P-alpha-L-Ara4N biosynthesis, UDP-Glc => UDP-L-Ara4FN => Und-P-alpha-L-Ara4N (M00761)
UDP-Gal biosynthesis, Gal => UDP-Gal (M00554)
UDP-GlcNAc biosynthesis, prokaryotes, Fru-6P => UDP-GlcNAc (M00909)
UDP-MurNAc biosynthesis, Fru-6P => UDP-MurNAc (M00995)
UDP-GlcA/GalA biosynthesis, UDP-Glc => UDP-GlcA => UDP-GalA (M00999)
UDP-ManNAc3NAcA biosynthesis, UDP-GlcNAc => UDP-ManNAc3NAcA (M01035)
UDP-ManNAcA biosynthesis, UDP-GlcNAc => UDP-ManNAcA (M01014)
dTDP-D-Fuc4NAc biosynthesis, Glc-1P => dTDP-D-Fuc4NAc (M01025)
